pyrimidine deoxyribonucleotides de novo biosynthesis IV in an organism or community that the file does not name
Subsystem of output_orthofinder_from_HS (PaulineGHG/aucomana), a genome-scale metabolic model of an organism or community that the file does not name. It holds 5 reactions and 10 genes.

1. ribonucleoside-diphosphate reductase
   CDP + a reduced thioredoxin => dCDP + an oxidized thioredoxin + H2O  (cytosol)
   Genes: (LF82_1514) or (LF82_1511) or (LF82_1515) or (LF82_1512) or (LF82_2046)

2. nucleoside diphosphate kinase
   dCDP + ATP => dCTP + ADP  (cytosol)
   Genes: LF82_1474

3. thymidylate synthase
   a 5,10-methylenetetrahydrofolate + dUMP => dTMP + a 7,8-dihydrofolate  (cytosol)
   Genes: LF82_2267

4. appr-1-p processing enzyme domain protein
   ATP + dTMP => ADP + dTDP  (cytosol)
   Genes: (LF82_2273) or (LF82_3536) or (LF82_0685)

5. nucleoside diphosphate kinase
   dTDP + ATP => dTTP + ADP  (cytosol)
   Genes: LF82_1474